One subsystem of GCA_000024945.1 (dienerlab/2026_strain_course), a genome-scale metabolic model of an organism or community that the file does not name: 12 reactions and 3 genes.

- Phosphate + Adenosine ⇌ Ribose 1-phosphate + Adenine in the cytosol. Adenosine:phosphate alpha-D-ribosyltransferase (EC 2.4.2.1), encoded by CP001820_1_950.
- Phosphate + Deoxyadenosine ⇌ Adenine + deoxyribose-1-phosphate in the cytosol. Deoxyadenosine:orthophosphate ribosyltransferase (EC 2.4.2.1), encoded by CP001820_1_950.
- Phosphate + Deoxyguanosine ⇌ Guanine + deoxyribose-1-phosphate in the cytosol. Deoxyguanosine:orthophosphate ribosyltransferase (EC 2.4.2.2, 2.4.2.4), encoded by CP001820_1_409 or CP001820_1_950.
- H2O + H+ + Guanine → NH3 + XAN in the cytosol. Guanine aminohydrolase (EC 3.5.4.3), encoded by CP001820_1_513.
- Phosphate + Guanosine ⇌ Ribose 1-phosphate + Guanine in the cytosol. guanosine:phosphate alpha-D-ribosyltransferase (EC 2.4.2.1), encoded by CP001820_1_950.
- Phosphate + Inosine ⇌ Ribose 1-phosphate + HYXN in the cytosol. inosine:phosphate alpha-D-ribosyltransferase (EC 2.4.2.1), encoded by CP001820_1_950.
- Phosphate + Deoxyinosine ⇌ HYXN + deoxyribose-1-phosphate in the cytosol. Deoxyinosine:orthophosphate ribosyltransferase (EC 2.4.2.2, 2.4.2.4), encoded by CP001820_1_409 or CP001820_1_950.
- Phosphate + Deoxyuridine ⇌ Uracil + deoxyribose-1-phosphate in the cytosol. deoxyuridine:orthophosphate 2-deoxy-D-ribosyltransferase (EC 2.4.2.2, 2.4.2.4), encoded by CP001820_1_409 or CP001820_1_950.
- Phosphate + Nebularine ⇌ Ribose 1-phosphate + Purine in the cytosol. purine-nucleoside:phosphate ribosyltransferase (EC 2.4.2.1), encoded by CP001820_1_950.
- Phosphate + N-Ribosylnicotinamide → H+ + Ribose 1-phosphate + Nicotinamide in the cytosol. N-Ribosylnicotinamide:orthophosphate ribosyltransferase (EC 2.4.2.1), encoded by CP001820_1_950.
- Phosphate + Nicotinate D-ribonucleoside → H+ + Ribose 1-phosphate + Niacin in the cytosol. Nicotinate D-ribonucleoside:orthophosphate ribosyltransferase (EC 2.4.2.1), encoded by CP001820_1_950.
- Phosphate + Xanthosine → Ribose 1-phosphate + XAN in the cytosol. Xanthosine:orthophosphate ribosyltransferase (EC 2.4.2.1), encoded by CP001820_1_950.

Genes: CP001820_1_950, CP001820_1_513, CP001820_1_409

Subsystem: guanosine nucleotides degradation III